# Methane metabolism - Agrobacterium sp. RAC06
KEGG pathway agc00680
Organism: Agrobacterium sp. RAC06 (Prokaryotes > Bacteria > Alphaproteobacteria > Agrobacterium)
Derived from the reference map by orthology, which does not show that the pathway is active here.
Class: Metabolism > Energy metabolism

Methane is metabolized principally by methanotrophs and methanogens in the global carbon cycle. Methanotrophs consume methane as the only source of carbon, while methanogens produce methane as a metabolic byproduct. Methylotrophs, which are microorganisms that can obtain energy for growth by oxidizing one-carbon compounds, such as methanol and methane, are situated between methanotrophs and methanogens. Methanogens can obtain energy for growth by converting a limited number of substrates to methane under anaerobic conditions. Three types of methanogenic pathways are known: CO2 to methane, methanol to methane, and acetate to methane. Methanogens use 2-mercaptoethanesulfonate (CoM; coenzyme M) as the terminal methyl carrier in methanogenesis and have four enzymes for CoM biosynthesis. Coenzyme B-Coenzyme M heterodisulfide reductase (Hdr), requiring for the final reaction steps of methanogenic pathway, is divided into two types: cytoplasmic HdrABC in most methanogens and membrane-bound HdrED in Methanosarcina species. In methanotrophs and methyltrophs methane is oxidized to form formaldehyde, which is at the diverging point for further oxidation to CO2 for energy source and assimilation for biosynthesis. There are three pathways that convert formaldehyde to C2 or C3 compounds: serine pathway, ribulose monophosphate pathway, and xylulose monophosphate pathway. The first two pathways are found in prokaryotes and the third is found in yeast. As a special case of methylotrophs, various amines can be used as carbon sources in trimethylamine metabolism.

Formaldehyde assimilation, serine pathway (module M00346, partly present)
Step 1: Glycine => L-Serine. 5,10-Methylenetetrahydrofolate + Glycine + H2O <=> Tetrahydrofolate + L-Serine (R00945, EC 2.1.2.1). Catalysed by glycine hydroxymethyltransferase: BSY240_1161.
Step 2: L-Serine => Hydroxypyruvate. Reaction R00588. No gene is listed for this step.
Step 3: Hydroxypyruvate => D-Glycerate. D-Glycerate + NAD+ <=> Hydroxypyruvate + NADH + H+ (R01388, EC 1.1.1.29). Catalysed by glycerate dehydrogenase: BSY240_3795.
Step 4: D-Glycerate => 2-Phospho-D-glycerate. D-Glycerate + ATP <=> 2-Phospho-D-glycerate + ADP (R08572, EC 2.7.1.165). Catalysed by glycerate 2-kinase: BSY240_3331.
Step 5: 2-Phospho-D-glycerate <=> Phosphoenolpyruvate. 2-Phospho-D-glycerate <=> Phosphoenolpyruvate + H2O (R00658, EC 4.2.1.11). Catalysed by enolase 1/2/3: eno (BSY240_696).
Step 6: Phosphoenolpyruvate => Oxaloacetate. Reaction R00345. No gene is listed for this step.
Step 7: Oxaloacetate => (S)-Malate. (S)-Malate + NAD+ <=> Oxaloacetate + NADH + H+ (R00342, EC 1.1.1.37). Catalysed by malate dehydrogenase: mdh (BSY240_3116).
Step 8: (S)-Malate => L-Malyl-CoA. Reaction R01256. No gene is listed for this step.
Step 9: L-Malyl-CoA => Glyoxylate. Reaction R00473. No gene is listed for this step.
Step 10: Glyoxylate => Glycine. Reaction R00588. No gene is listed for this step.

Further reactions
(2R)-3-Sulfolactate => 3-Sulfopyruvate. (2R)-3-Sulfolactate + NAD+ <=> 3-Sulfopyruvate + NADH + H+ (R07136, EC 1.1.1.37). Catalysed by malate dehydrogenase: mdh.
Glycerone phosphate <=> D-Fructose 1,6-bisphosphate. D-Fructose 1,6-bisphosphate <=> Glycerone phosphate + D-Glyceraldehyde 3-phosphate (R01068, EC 4.1.2.13). Catalysed by fructose-bisphosphate aldolase, class I: BSY240_4025.
D-Fructose 6-phosphate => D-Fructose 1,6-bisphosphate. ATP + D-Fructose 6-phosphate <=> ADP + D-Fructose 1,6-bisphosphate (R00756, EC 2.7.1.11). Catalysed by 6-phosphofructokinase 2: BSY240_3420.
L-Serine => 5,10-Methylenetetrahydromethanopterin. L-Serine + 5,6,7,8-Tetrahydromethanopterin <=> 5,10-Methylenetetrahydromethanopterin + Glycine + H2O (R09099, EC 2.1.2.1). Catalysed by glycine hydroxymethyltransferase: BSY240_1161.
Formate => CO2. Formate + NAD+ <=> H+ + CO2 + NADH (R00519, EC 1.17.1.9). Catalysed by formate dehydrogenase major subunit: BSY240_3146; formate dehydrogenase iron-sulfur subunit: BSY240_3145; formate dehydrogenase subunit delta: BSY240_3148; formate dehydrogenase subunit gamma: BSY240_3144.
S-(Hydroxymethyl)glutathione => S-Formylglutathione. S-(Hydroxymethyl)glutathione + NAD+ <=> S-Formylglutathione + NADH + H+ (R06983, EC 1.1.1.284). Catalysed by S-(hydroxymethyl)glutathione dehydrogenase / alcohol dehydrogenase: BSY240_476.
S-Formylglutathione => Formate. S-Formylglutathione + H2O <=> Formate + Glutathione (R00527, EC 3.1.2.12). Catalysed by S-formylglutathione hydrolase: fghA (BSY240_473).
Methylamine => N-Methyl-L-glutamate. Methylamine + L-Glutamate <=> Ammonia + N-Methyl-L-glutamate (R01586, EC 2.1.1.21). Catalysed by methylamine---glutamate N-methyltransferase subunit A: BSY240_3623; methylamine---glutamate N-methyltransferase subunit B: BSY240_3622; methylamine---glutamate N-methyltransferase subunit C: BSY240_3621.

Modules complete in this genome
Serine biosynthesis, glycerate-3P => serine (M00020)
